A KEGG organism pathway
Organism: Plasmodium falciparum Dd2 (Eukaryotes > Protists > Alveolates > Apicomplexans)
Genes are placed on KEGG's reference pathway by orthology. The organism may not use every step.

Genes:
PFDG_02222: hypothetical protein similar to chromatin assembly factor 1 p55 subunit [K10752]
PFDG_03327: hypothetical protein similar to chromatin assembly factor 1 subunit [K10752]
PFDG_00334: hypothetical protein [K10695; EC 2.3.2.27]
PFDG_04304: hypothetical protein [K03094]
PFDG_03262: hypothetical protein similar to ubiquitin carboxyl-terminal hydrolase [K11838; EC 3.4.19.12]
PFDG_02432: casein kinase II beta subunit [K03115]
PFDG_02681: hypothetical protein similar to casein kinase II regulatory subunit [K03115]
PFDG_01704: hypothetical protein [K06067; EC 3.5.1.98]

Name of this pathway: Polycomb repressive complex - Plasmodium falciparum Dd2
KEGG pathway pfd03083
Class: Genetic Information Processing > Chromosome
